One subsystem of GCA_000024945.1 (dienerlab/2026_strain_course), a genome-scale metabolic model of an organism or community that the file does not name: 8 reactions and 6 genes.

1. hydrogen-carbonate:L-glutamine amido-ligase (ADP-forming, carbamate-phosphorylating), EC 6.3.5.5
   H2O + 2 ATP + L-Glutamine + H2CO3 -> Phosphate + 2 H+ + 2 ADP + L-Glutamate + Carbamoylphosphate  (cytosol)
   Genes: CP001820_1_567 and CP001820_1_568

2. Carbamoyl-phosphate:L-aspartate carbamoyltransferase, EC 2.1.3.2
   Carbamoylphosphate + L-Aspartate <-> Phosphate + H+ + N-Carbamoyl-L-aspartate  (cytosol)
   Genes: CP001820_1_565

3. (S)-Dihydroorotate amidohydrolase, EC 3.5.2.3
   H2O + S-Dihydroorotate <-> H+ + N-Carbamoyl-L-aspartate  (cytosol)
   Genes: CP001820_1_566

4. (S)-dihydroorotate:NAD+ oxidoreductase, EC 1.3.1.14
   NAD + S-Dihydroorotate -> H+ + NADH + Orotate  (cytosol)
   Genes: CP001820_1_570

5. Orotidine-5'-phosphate:diphosphate phospho-alpha-D-ribosyl-transferase, EC 2.4.2.10
   PRPP + Orotate -> PPi + H+ + Orotidylic acid  (cytosol)

6. orotidine-5'-phosphate carboxy-lyase (UMP-forming), EC 4.1.1.23
   H+ + Orotidylic acid -> CO2 + UMP  (cytosol)
   Genes: CP001820_1_406

7. rxn07456, EC 6.3.5.5
   NH3 + 2 ATP + H2CO3 -> Phosphate + 2 H+ + 2 ADP + Carbamoylphosphate  (cytosol)
   Genes: CP001820_1_567 and CP001820_1_568

8. 5-fluorouridine monophosphate:diphosphate phospho-alpha-D-ribosyl-transferase, EC 2.4.2.10
   PRPP + 5-FU -> PPi + 5-Fluorouridine monophosphate  (cytosol)

Subsystem: UMP biosynthesis III